One subsystem of Path2Models BMID000000142519, a genome-scale metabolic model of Prevotella intermedia (strain 17): 7 reactions and 1 gene.
The model assigns no subsystems; reactions are grouped by the KEGG pathway of their KEGG reaction, so a group may be only a fragment of its pathway. Arrows are two-way because the pipeline did not curate directions.

1. L-Valine:pyruvate aminotransferase, EC 2.6.1.66
   3-methyl-2-oxobutanoate + L-alanine zwitterion <-> L-valine zwitterion + pyruvate  (intracellular)
   Genes: PIN17_A1339

2. L-Valine:2-oxoglutarate aminotransferase, EC 2.6.1.42, 2.6.1.6
   3-methyl-2-oxobutanoate + L-glutamate <-> L-valine zwitterion + 2-oxoglutarate  (intracellular)
   Genes: PIN17_A1339

3. L-Isoleucine:2-oxoglutarate aminotransferase, EC 2.6.1.42, 2.6.1.67
   2-oxoglutarate + L-isoleucine zwitterion <-> (S)-3-methyl-2-oxovalerate + L-glutamate  (intracellular)
   Genes: PIN17_A1339

4. L-Isoleucine:NAD+ oxidoreductase(deaminating), EC 1.4.1.9
   H2O + L-isoleucine zwitterion + NAD(+) <-> H(+) + NADH(2-) + NH4(+) + (S)-3-methyl-2-oxovalerate  (intracellular)
   Genes: PIN17_A1339

5. L-leucine:NAD+ oxidoreductase (deaminating), EC 1.4.1.9
   H(+) + NADH(2-) + NH4(+) + 4-methyl-2-oxopentanoate <-> L-leucine zwitterion + H2O + NAD(+)  (intracellular)
   Genes: PIN17_A1339

6. L-Leucine:2-oxoglutarate aminotransferase, EC 2.6.1.42, 2.6.1.6, 2.6.1.67
   4-methyl-2-oxopentanoate + L-glutamate <-> L-leucine zwitterion + 2-oxoglutarate  (intracellular)
   Genes: PIN17_A1339

7. L-Valine:NAD+ oxidoreductase(deaminating), EC 1.4.1.23, 1.4.1.9
   H(+) + NADH(2-) + NH4(+) + 3-methyl-2-oxobutanoate <-> L-valine zwitterion + H2O + NAD(+)  (intracellular)
   Genes: PIN17_A1339

Subsystem: Valine, leucine and isoleucine biosynthesis